GCF_017165195.1 (allons42/eBiota): Pyruvate metabolism
Organism: an organism or community that the file does not name
13 reactions and 18 genes.
The model file names no subsystems; reactions are grouped by the subsystem or pathway that their identifiers have in BiGG, VMH, KEGG or MetaCyc, so a group may be only a fragment of its pathway.

reaction | equation | compartment | EC | gene rule | PMID
Acetate kinase | Acetate + ATP <=> Acetyl phosphate + ADP | cytosol | 2.7.2.15 | WP_206380649.1 | -
Phosphotransacetylase | Acetyl-CoA + Phosphate <=> Acetyl phosphate + CoA | cytosol | 2.3.1.8 | WP_206381312.1 | -
Acetyl-CoA synthetase | Acetate + ATP + CoA => Acetyl-CoA + AMP + Diphosphate | cytosol | 6.2.1.1 | WP_048805944.1 or WP_206381031.1 or WP_206382211.1 | -
Acetaldehyde dehydrogenase (acetylating) | Acetaldehyde + CoA + NAD+ <=> Acetyl-CoA + H+ + NADH | cytosol | 1.2.1.10 | WP_206381535.1 | -
Succinyl-CoA:acetate CoA transferase | Acetate + Succinyl-CoA <=> Acetyl-CoA + Succinate | cytosol | 2.8.3.18 | WP_206381289.1 | -
Aldose reductase (acetol) | Acetol + H+ + NADPH => (S)-Propane-1,2-diol + NADP+ | cytosol | - | - | -
D-Lactaldehyde NAD+ oxidoreductase (glutathione-formylating) | Reduced glutathione + D-Lactaldehyde + NAD+ <=> H+ + (R)-S-Lactoylglutathione + NADH | cytosol | - | WP_006398921.1 or WP_006406473.1 | -
D-lactate dehydrogenase | D-Lactate + NAD+ <=> H+ + NADH + Pyruvate | cytosol | 1.1.1.28 | WP_206382361.1 | -
Pyruvate flavodoxin oxidoreductase | CoA + H+ + Pyruvate + Flavodoxin (oxidized) - obsolete => Acetyl-CoA + CO2 + Flavodoxin (reduced) - obsolete | cytosol | 1.2.7.-, 1.2.7.1 | (WP_006398666.1 and WP_012217466.1) or (WP_006398666.1 and WP_060041398.1) | -
Sodium transport out via ABC system | ATP [cytosol] + H2O [cytosol] + Sodium [cytosol] => ADP [cytosol] + H+ [cytosol] + Phosphate [cytosol] + Sodium [extracellular space] | several | 3.6.3.15, 3.6.3.7 | WP_144245515.1 | -
Oxaloacetate decarboxylase | H+ + Oxaloacetate => CO2 + Pyruvate | cytosol | 4.1.1.3 | WP_006400336.1 | -
Alcohol dehydrogenase  reverse rxn  acetaldehyde   ethanol | Acetaldehyde + H+ + NADH => Ethanol + NAD+ | cytosol | 1.1.1.71 | WP_206380437.1 or WP_206381642.1 | -
Alcohol dehydrogenase (ethanol) | Ethanol + NAD+ <=> Acetaldehyde + H+ + NADH | cytosol | 1.1.1.71 | WP_006406473.1 or WP_105779840.1 or WP_206380437.1 or WP_206381642.1 | -